AGORA2 Escherichia coli DEC6D: Transport, periplasmatic (part 3 of 6)
Organism: Escherichia coli DEC6D
1152 reactions.

reaction | equation | compartment | EC | gene rule | PMID
CRVSM23tepp: beta-glucuronidase reaction product export cerivastatin-M23, periplasmatic | cerivastatin-M23 [cytosol] => cerivastatin-M23 [periplasm] | several | - | - | -
CRVSM23tex: cerivastatin-M23 diffusion extracellular to periplasm | cerivastatin-M23 [extracellular space] <=> cerivastatin-M23 [periplasm] | several | - | - | -
CSNtex: cytosine diffusion extracellular to periplasm | cytosine [extracellular space] <=> cytosine [periplasm] | several | - | - | -
CSNt2pp: cytosine transport in via proton symport, periplasmatic | cytosine [periplasm] + H+ [periplasm] => cytosine [cytosol] + H+ [cytosol] | several | - | - | -
CTBTtex: crotonobetaine diffusion extracellular to periplasm | crotonobetaine [extracellular space] <=> crotonobetaine [periplasm] | several | - | - | -
CTBTtpp: Crotonobetaine transport, periplasmatic | crotonobetaine [cytosol] => crotonobetaine [periplasm] | several | - | - | -
CU2tex: Cu2+ diffusion extracellular to periplasm | Cu2+ [extracellular space] <=> Cu2+ [periplasm] | several | - | - | -
Cuabcpp: Copper transport via ABC system, periplasmatic | ATP [cytosol] + Cu2+ [periplasm] + H2O [cytosol] => ADP [cytosol] + Cu2+ [cytosol] + H+ [cytosol] + phosphate [cytosol] | several | - | - | -
Cut1pp: Copper export via ATPase, periplasmatic | ATP [cytosol] + Cu2+ [cytosol] + H2O [cytosol] => ADP [cytosol] + Cu2+ [periplasm] + H+ [cytosol] + phosphate [cytosol] | several | - | - | -
CVM1GLUCtex: cerivastatin-M1-glucuronide diffusion extracellular to periplasm | cerivastatin-M1-glucuronide [extracellular space] <=> cerivastatin-M1-glucuronide [periplasm] | several | - | - | -
CVM1GLUCt2pp: Glucuronate transport in via proton symport cerivastatin-M1-glucuronide, periplasmatic | cerivastatin-M1-glucuronide [periplasm] + H+ [periplasm] => cerivastatin-M1-glucuronide [cytosol] + H+ [cytosol] | several | - | - | -
CVM23GLUCtex: cerivastatin-M23-glucuronide diffusion extracellular to periplasm | cerivastatin-M23-glucuronide [extracellular space] <=> cerivastatin-M23-glucuronide [periplasm] | several | - | - | -
CVM23GLUCt2pp: Glucuronate transport in via proton symport cerivastatin-M23-glucuronide, periplasmatic | cerivastatin-M23-glucuronide [periplasm] + H+ [periplasm] => cerivastatin-M23-glucuronide [cytosol] + H+ [cytosol] | several | - | - | -
CYNTtex: Cyanate diffusion extracellular to periplasm | Cyanate [extracellular space] <=> Cyanate [periplasm] | several | - | - | -
CYNTt2pp: Cyanate transport via proton symport, periplasmatic | Cyanate [periplasm] + H+ [periplasm] => Cyanate [cytosol] + H+ [cytosol] | several | - | - | -
CYTDtex: Cytidine diffusion extracellular to periplasm | Cytidine [extracellular space] <=> Cytidine [periplasm] | several | - | - | -
CYTDt2pp: cytidine transport in via proton symport, periplasmatic | Cytidine [periplasm] + H+ [periplasm] => Cytidine [cytosol] + H+ [cytosol] | several | - | - | -
CYTDt4pp: Cytidine Transport in via Sodium Symport, periplasmatic | Cytidine [periplasm] + Sodium [periplasm] => Cytidine [cytosol] + Sodium [cytosol] | several | - | - | -
CZPtex: Clonazepam diffusion extracellular to periplasm | Clonazepam [extracellular space] <=> Clonazepam [periplasm] | several | - | - | -
DAA_GLCtex: Deaminated Amiodarone Glucuronide (M14) diffusion extracellular to periplasm | Deaminated Amiodarone Glucuronide (M14) [extracellular space] <=> Deaminated Amiodarone Glucuronide (M14) [periplasm] | several | - | - | -
DAA_GLCt2pp: Glucuronate transport in via proton symport Deaminated Amiodarone Glucuronide (M14), periplasmatic | Deaminated Amiodarone Glucuronide (M14) [periplasm] + H+ [periplasm] => Deaminated Amiodarone Glucuronide (M14) [cytosol] + H+ [cytosol] | several | - | - | -
DAAtepp: beta-glucuronidase reaction product export Deaminated Amiodarone (M5), periplasmatic | Deaminated Amiodarone (M5) [cytosol] => Deaminated Amiodarone (M5) [periplasm] | several | - | - | -
DAAtex: Deaminated Amiodarone (M5) diffusion extracellular to periplasm | Deaminated Amiodarone (M5) [extracellular space] <=> Deaminated Amiodarone (M5) [periplasm] | several | - | - | -
DAD_2tex: 2-deoxyadenosine diffusion extracellular to periplasm | 2-deoxyadenosine [extracellular space] <=> 2-deoxyadenosine [periplasm] | several | - | - | -
DADNt2rpp: deoxyadenosine transport in via proton symport reversible, periplasmatic | 2-deoxyadenosine [periplasm] + H+ [periplasm] <=> 2-deoxyadenosine [cytosol] + H+ [cytosol] | several | - | - | -
DCF_GLCtex: Diclofenac Acyl Glucuronide diffusion extracellular to periplasm | Diclofenac Acyl Glucuronide [extracellular space] <=> Diclofenac Acyl Glucuronide [periplasm] | several | - | - | -
DCF_GLCt2pp: Glucuronate transport in via proton symport Diclofenac Acyl Glucuronide, periplasmatic | Diclofenac Acyl Glucuronide [periplasm] + H+ [periplasm] => Diclofenac Acyl Glucuronide [cytosol] + H+ [cytosol] | several | - | - | -
DCFtepp: beta-glucuronidase reaction product export Diclofenac, periplasmatic | Diclofenac [cytosol] => Diclofenac [periplasm] | several | - | - | -
DCFtex: Diclofenac diffusion extracellular to periplasm | Diclofenac [extracellular space] <=> Diclofenac [periplasm] | several | - | - | -
DCHACtex: deoxycholic acid diffusion extracellular to periplasm | deoxycholic acid [extracellular space] <=> deoxycholic acid [periplasm] | several | - | - | -
DCYTtex: Deoxycytidine diffusion extracellular to periplasm | Deoxycytidine [extracellular space] <=> Deoxycytidine [periplasm] | several | - | - | -
DCYTt2rpp: deoxycytidine transport in via proton symport reversible, periplasmatic | Deoxycytidine [periplasm] + H+ [periplasm] <=> Deoxycytidine [cytosol] + H+ [cytosol] | several | - | - | -
DDEA_GLCtex: Di-N-Desethylamiodarone Glucuronide Conjugate (DDEA_Glc)  diffusion extracellular to periplasm | Di-N-Desethylamiodarone Glucuronide Conjugate (DDEA_Glc) [extracellular space] <=> Di-N-Desethylamiodarone Glucuronide Conjugate (DDEA_Glc) [periplasm] | several | - | - | -
DDEA_GLCt2pp: Glucuronate transport in via proton symport Di-N-Desethylamiodarone Glucuronide Conjugate (DDEA_Glc), periplasmatic | Di-N-Desethylamiodarone Glucuronide Conjugate (DDEA_Glc) [periplasm] + H+ [periplasm] => Di-N-Desethylamiodarone Glucuronide Conjugate (DDEA_Glc) [cytosol] + H+ [cytosol] | several | - | - | -
DDEAtepp: beta-glucuronidase reaction product export Di-N-Desethylamiodarone (DDEA), periplasmatic | Di-N-Desethylamiodarone (DDEA) [cytosol] => Di-N-Desethylamiodarone (DDEA) [periplasm] | several | - | - | -
DDEAtex: Di-N-Desethylamiodarone (DDEA)  diffusion extracellular to periplasm | Di-N-Desethylamiodarone (DDEA) [extracellular space] <=> Di-N-Desethylamiodarone (DDEA) [periplasm] | several | - | - | -
DES_ASTZL_GLCtex: Desmethylastemozole Glucuronide diffusion extracellular to periplasm | Desmethylastemozole Glucuronide [extracellular space] <=> Desmethylastemozole Glucuronide [periplasm] | several | - | - | -
DES_ASTZL_GLCt2pp: Glucuronate transport in via proton symport Desmethylastemozole Glucuronide, periplasmatic | Desmethylastemozole Glucuronide [periplasm] + H+ [periplasm] => Desmethylastemozole Glucuronide [cytosol] + H+ [cytosol] | several | - | - | -
DES_ASTZLtepp: beta-glucuronidase reaction product export Desmethylastemizole, periplasmatic | Desmethylastemizole [cytosol] => Desmethylastemizole [periplasm] | several | - | - | -
DES_ASTZLtex: Desmethylastemizole diffusion extracellular to periplasm | Desmethylastemizole [extracellular space] <=> Desmethylastemizole [periplasm] | several | - | - | -
DFDCYTDtex: Gemcitabine diffusion extracellular to periplasm | Gemcitabine [extracellular space] <=> Gemcitabine [periplasm] | several | - | - | -
DFDCYTDDepp: Cytidine Deaminase (Gemcitabine), periplasmatic | Gemcitabine + H2O + H+ => 2,2-Difluorodeoxyuridine + Ammonium | periplasm | - | - | -
DFDURItex: 2,2-Difluorodeoxyuridine diffusion extracellular to periplasm | 2,2-Difluorodeoxyuridine [extracellular space] <=> 2,2-Difluorodeoxyuridine [periplasm] | several | - | - | -
DGCHOLtex: glycochenodeoxycholate diffusion extracellular to periplasm | glycochenodeoxycholate [extracellular space] <=> glycochenodeoxycholate [periplasm] | several | - | - | -
DGSNtex: Deoxyguanosine diffusion extracellular to periplasm | Deoxyguanosine [extracellular space] <=> Deoxyguanosine [periplasm] | several | - | - | -
DGSNt2pp: deoxyguanosine transport in via proton symport, periplasmatic | Deoxyguanosine [periplasm] + H+ [periplasm] => Deoxyguanosine [cytosol] + H+ [cytosol] | several | - | - | -
DHCINNMtex: 2,3-dihydroxicinnamic acid diffusion extracellular to periplasm | 2,3-dihydroxicinnamic acid [extracellular space] <=> 2,3-dihydroxicinnamic acid [periplasm] | several | - | - | -
DHCINNMt2rpp: 2,3-dihydroxicinnamic acid transport in via proton symport reversible, periplasmatic | 2,3-dihydroxicinnamic acid [periplasm] + H+ [periplasm] <=> 2,3-dihydroxicinnamic acid [cytosol] + H+ [cytosol] | several | - | - | -
DHPPPNtex: 3-(2,3-Dihydroxyphenyl)propanoate diffusion extracellular to periplasm | 3-(2,3-Dihydroxyphenyl)propanoate [extracellular space] <=> 3-(2,3-Dihydroxyphenyl)propanoate [periplasm] | several | - | - | -
DHPPPNt2rpp: 3-(2,3-Dihydroxyphenyl)propanoate transport in via proton symport reversible, periplasmatic | 3-(2,3-Dihydroxyphenyl)propanoate [periplasm] + H+ [periplasm] <=> 3-(2,3-Dihydroxyphenyl)propanoate [cytosol] + H+ [cytosol] | several | - | - | -
DIGOXIN_GLCtex: Digoxin 16-Glucuronide diffusion extracellular to periplasm | Digoxin 16-Glucuronide [extracellular space] <=> Digoxin 16-Glucuronide [periplasm] | several | - | - | -
DIGOXIN_GLCt2pp: Glucuronate transport in via proton symport Digoxin 16-Glucuronide, periplasmatic | Digoxin 16-Glucuronide [periplasm] + H+ [periplasm] => Digoxin 16-Glucuronide [cytosol] + H+ [cytosol] | several | - | - | -
DIGOXINtepp: beta-glucuronidase reaction product export Digoxin, periplasmatic | Digoxin [cytosol] => Digoxin [periplasm] | several | - | - | -
DIGOXINtex: Digoxin diffusion extracellular to periplasm | Digoxin [extracellular space] <=> Digoxin [periplasm] | several | - | - | -
DINtex: Deoxyinosine diffusion extracellular to periplasm | Deoxyinosine [extracellular space] <=> Deoxyinosine [periplasm] | several | - | - | -
DINSt2pp: deoxyinosine transport in via proton symport, periplasmatic | Deoxyinosine [periplasm] + H+ [periplasm] => Deoxyinosine [cytosol] + H+ [cytosol] | several | - | - | -
DLB_GLCtex: Deleobuvir Glucuronide diffusion extracellular to periplasm | Deleobuvir Glucuronide [extracellular space] <=> Deleobuvir Glucuronide [periplasm] | several | - | - | -
DLB_GLCt2pp: Glucuronate transport in via proton symport Deleobuvir Glucuronide, periplasmatic | Deleobuvir Glucuronide [periplasm] + H+ [periplasm] => Deleobuvir Glucuronide [cytosol] + H+ [cytosol] | several | - | - | -
DLBtepp: beta-glucuronidase reaction product export Deleobuvir, periplasmatic | Deleobuvir [cytosol] => Deleobuvir [periplasm] | several | - | - | -
DLBtex: Deleobuvir diffusion extracellular to periplasm | Deleobuvir [extracellular space] <=> Deleobuvir [periplasm] | several | - | - | -
DMAtex: Dimethylamine diffusion extracellular to periplasm | Dimethylamine [extracellular space] <=> Dimethylamine [periplasm] | several | - | - | -
DMAt2rpp: Dimethylamine transport via proton symport, reversible, periplasmatic | Dimethylamine [periplasm] + H+ [periplasm] <=> Dimethylamine [cytosol] + H+ [cytosol] | several | - | - | -
DMSOtex: Dimethyl sulfoxide diffusion extracellular to periplasm | Dimethyl sulfoxide [extracellular space] <=> Dimethyl sulfoxide [periplasm] | several | - | - | -
DMStex: Dimethyl sulfide diffusion extracellular to periplasm | Dimethyl sulfide [extracellular space] <=> Dimethyl sulfide [periplasm] | several | - | - | -
DNPZ_5DEStepp: beta-glucuronidase reaction product export 5-O-Desmethyl Donepezil, periplasmatic | 5-O-Desmethyl Donepezil [cytosol] => 5-O-Desmethyl Donepezil [periplasm] | several | - | - | -
DNPZ_5DEStex: 5-O-Desmethyl Donepezil diffusion extracellular to periplasm | 5-O-Desmethyl Donepezil [extracellular space] <=> 5-O-Desmethyl Donepezil [periplasm] | several | - | - | -
DNPZ_6DEStepp: beta-glucuronidase reaction product export 6-O-Desmethyldonepezil, periplasmatic | 6-O-Desmethyldonepezil [cytosol] => 6-O-Desmethyldonepezil [periplasm] | several | - | - | -
DNPZ_6DEStex: 6-O-Desmethyldonepezil diffusion extracellular to periplasm | 6-O-Desmethyldonepezil [extracellular space] <=> 6-O-Desmethyldonepezil [periplasm] | several | - | - | -
DNPZ_M11tex: Donepezil Metabolite M11 diffusion extracellular to periplasm | Donepezil Metabolite M11 [extracellular space] <=> Donepezil Metabolite M11 [periplasm] | several | - | - | -
DNPZ_M11t2pp: Glucuronate transport in via proton symport Donepezil Metabolite M11, periplasmatic | Donepezil Metabolite M11 [periplasm] + H+ [periplasm] => Donepezil Metabolite M11 [cytosol] + H+ [cytosol] | several | - | - | -
DNPZ_M12tex: Donepezil Metabolite M12 diffusion extracellular to periplasm | Donepezil Metabolite M12 [extracellular space] <=> Donepezil Metabolite M12 [periplasm] | several | - | - | -
DNPZ_M12t2pp: Glucuronate transport in via proton symport Donepezil Metabolite M12, periplasmatic | Donepezil Metabolite M12 [periplasm] + H+ [periplasm] => Donepezil Metabolite M12 [cytosol] + H+ [cytosol] | several | - | - | -
DNPZ_M13tex: Donepezil Metabolite M13 diffusion extracellular to periplasm | Donepezil Metabolite M13 [extracellular space] <=> Donepezil Metabolite M13 [periplasm] | several | - | - | -
DNPZ_M13t2pp: Glucuronate transport in via proton symport Donepezil Metabolite M13, periplasmatic | Donepezil Metabolite M13 [periplasm] + H+ [periplasm] => Donepezil Metabolite M13 [cytosol] + H+ [cytosol] | several | - | - | -
DNPZ_M14tex: Donepezil Metabolite M14 diffusion extracellular to periplasm | Donepezil Metabolite M14 [extracellular space] <=> Donepezil Metabolite M14 [periplasm] | several | - | - | -
DNPZ_M14t2pp: Glucuronate transport in via proton symport Donepezil Metabolite M14, periplasmatic | Donepezil Metabolite M14 [periplasm] + H+ [periplasm] => Donepezil Metabolite M14 [cytosol] + H+ [cytosol] | several | - | - | -
DNPZ_M9tepp: beta-glucuronidase reaction product export Donepezil Metabolite M9, periplasmatic | Donepezil Metabolite M9 [cytosol] => Donepezil Metabolite M9 [periplasm] | several | - | - | -
DNPZ_M9tex: Donepezil Metabolite M9 diffusion extracellular to periplasm | Donepezil Metabolite M9 [extracellular space] <=> Donepezil Metabolite M9 [periplasm] | several | - | - | -
DOH_ETR_GLCtex: Etravarine Dihydroxylated Glucuronide diffusion extracellular to periplasm | Etravarine Dihydroxylated Glucuronide [extracellular space] <=> Etravarine Dihydroxylated Glucuronide [periplasm] | several | - | - | -
DOH_ETR_GLCt2pp: Glucuronate transport in via proton symport Etravarine Dihydroxylated Glucuronide, periplasmatic | Etravarine Dihydroxylated Glucuronide [periplasm] + H+ [periplasm] => Etravarine Dihydroxylated Glucuronide [cytosol] + H+ [cytosol] | several | - | - | -
DOH_ETRtepp: beta-glucuronidase reaction product export Etravarine Dihydroxylated (M4  M5  M6), periplasmatic | Etravarine Dihydroxylated (M4, M5, M6) [cytosol] => Etravarine Dihydroxylated (M4, M5, M6) [periplasm] | several | - | - | -
DOH_ETRtex: Etravarine Dihydroxylated (M4, M5, M6) diffusion extracellular to periplasm | Etravarine Dihydroxylated (M4, M5, M6) [extracellular space] <=> Etravarine Dihydroxylated (M4, M5, M6) [periplasm] | several | - | - | -
DOH_VCZ_GLCtex: Dihydroxyvoriconazole Glucuronide diffusion extracellular to periplasm | Dihydroxyvoriconazole Glucuronide [extracellular space] <=> Dihydroxyvoriconazole Glucuronide [periplasm] | several | - | - | -
DOH_VCZ_GLCt2pp: Glucuronate transport in via proton symport Dihydroxyvoriconazole Glucuronide, periplasmatic | Dihydroxyvoriconazole Glucuronide [periplasm] + H+ [periplasm] => Dihydroxyvoriconazole Glucuronide [cytosol] + H+ [cytosol] | several | - | - | -
DOH_VCZtepp: beta-glucuronidase reaction product export Dihydroxyvoriconazole, periplasmatic | Dihydroxyvoriconazole [cytosol] => Dihydroxyvoriconazole [periplasm] | several | - | - | -
DOH_VCZtex: Dihydroxyvoriconazole diffusion extracellular to periplasm | Dihydroxyvoriconazole [extracellular space] <=> Dihydroxyvoriconazole [periplasm] | several | - | - | -
DRIBtex: 2-deoxy-D-ribose diffusion extracellular to periplasm | 2-deoxy-D-ribose [extracellular space] <=> 2-deoxy-D-ribose [periplasm] | several | - | - | -
DRIBabcpp: Deoxyribose transport via ABC system, periplasmatic | ATP [cytosol] + 2-deoxy-D-ribose [periplasm] + H2O [cytosol] => ADP [cytosol] + 2-deoxy-D-ribose [cytosol] + H+ [cytosol] + phosphate [cytosol] | several | - | - | -
DURItex: Deoxyuridine diffusion extracellular to periplasm | Deoxyuridine [extracellular space] <=> Deoxyuridine [periplasm] | several | - | - | -
DURIt2pp: deoxyuridine transport in via proton symport, periplasmatic | Deoxyuridine [periplasm] + H+ [periplasm] => Deoxyuridine [cytosol] + H+ [cytosol] | several | - | - | -
DXO_GLCtex: Dextrorphan O-Glucuronide diffusion extracellular to periplasm | Dextrorphan O-Glucuronide [extracellular space] <=> Dextrorphan O-Glucuronide [periplasm] | several | - | - | -
DXO_GLCt2pp: Glucuronate transport in via proton symport Dextrorphan O-Glucuronide, periplasmatic | Dextrorphan O-Glucuronide [periplasm] + H+ [periplasm] => Dextrorphan O-Glucuronide [cytosol] + H+ [cytosol] | several | - | - | -
DXOtepp: beta-glucuronidase reaction product export Dextrorphan, periplasmatic | Dextrorphan [cytosol] => Dextrorphan [periplasm] | several | - | - | -
DXOtex: Dextrorphan diffusion extracellular to periplasm | Dextrorphan [extracellular space] <=> Dextrorphan [periplasm] | several | - | - | -
EFV_GLCtex: Efavirenz Glucuronide diffusion extracellular to periplasm | Efavirenz Glucuronide [extracellular space] <=> Efavirenz Glucuronide [periplasm] | several | - | - | -
EFV_GLCt2pp: Glucuronate transport in via proton symport Efavirenz Glucuronide, periplasmatic | Efavirenz Glucuronide [periplasm] + H+ [periplasm] => Efavirenz Glucuronide [cytosol] + H+ [cytosol] | several | - | - | -
EFVtepp: beta-glucuronidase reaction product export Efavirenz, periplasmatic | Efavirenz [cytosol] => Efavirenz [periplasm] | several | - | - | -
EFVtex: Efavirenz diffusion extracellular to periplasm | Efavirenz [extracellular space] <=> Efavirenz [periplasm] | several | - | - | -
ELTR_GLCtex: Eltrombopag Glucuronide (M2) diffusion extracellular to periplasm | Eltrombopag Glucuronide (M2) [extracellular space] <=> Eltrombopag Glucuronide (M2) [periplasm] | several | - | - | -
ELTR_GLCt2pp: Glucuronate transport in via proton symport Eltrombopag Glucuronide (M2), periplasmatic | Eltrombopag Glucuronide (M2) [periplasm] + H+ [periplasm] => Eltrombopag Glucuronide (M2) [cytosol] + H+ [cytosol] | several | - | - | -
ELTR_M3tex: Eltrombopag M3 (Glucuronide Conjugate) diffusion extracellular to periplasm | Eltrombopag M3 (Glucuronide Conjugate) [extracellular space] <=> Eltrombopag M3 (Glucuronide Conjugate) [periplasm] | several | - | - | -
ELTR_M3t2pp: Glucuronate transport in via proton symport Eltrombopag M3 (Glucuronide Conjugate), periplasmatic | Eltrombopag M3 (Glucuronide Conjugate) [periplasm] + H+ [periplasm] => Eltrombopag M3 (Glucuronide Conjugate) [cytosol] + H+ [cytosol] | several | - | - | -
ELTR_M4tex: Eltrombopag M4 (Glucuronide Conjugate) diffusion extracellular to periplasm | Eltrombopag M4 (Glucuronide Conjugate) [extracellular space] <=> Eltrombopag M4 (Glucuronide Conjugate) [periplasm] | several | - | - | -
ELTR_M4t2pp: Glucuronate transport in via proton symport Eltrombopag M4 (Glucuronide Conjugate), periplasmatic | Eltrombopag M4 (Glucuronide Conjugate) [periplasm] + H+ [periplasm] => Eltrombopag M4 (Glucuronide Conjugate) [cytosol] + H+ [cytosol] | several | - | - | -
ELTRtepp: beta-glucuronidase reaction product export Eltrombopag, periplasmatic | Eltrombopag [cytosol] => Eltrombopag [periplasm] | several | - | - | -
ELTRtex: Eltrombopag diffusion extracellular to periplasm | Eltrombopag [extracellular space] <=> Eltrombopag [periplasm] | several | - | - | -
ESTRADIOLGLCtex: 17beta-estradiol 3-glucosiduronic acid diffusion extracellular to periplasm | 17beta-estradiol 3-glucosiduronic acid [extracellular space] <=> 17beta-estradiol 3-glucosiduronic acid [periplasm] | several | - | - | -
ESTRADIOLGLCt2ipp: Glucuronate transport in via proton symport estradiol-17-glucuronide, periplasmatic | 17beta-estradiol 3-glucosiduronic acid [periplasm] + H+ [periplasm] => 17beta-estradiol 3-glucosiduronic acid [cytosol] + H+ [cytosol] | several | - | - | -
ESTRADIOLtepp: beta-glucuronidase reaction product export estradiol, periplasmatic | Estradiol c [cytosol] => Estradiol c [periplasm] | several | - | - | -
ESTRADIOLtex: estradiol diffusion extracellular to periplasm | Estradiol c [extracellular space] <=> Estradiol c [periplasm] | several | - | - | -
ESTRIOLGLCtex: 16-Glucuronide-estriol diffusion extracellular to periplasm | 16-Glucuronide-estriol [extracellular space] <=> 16-Glucuronide-estriol [periplasm] | several | - | - | -
ESTRIOLGLCt2pp: Glucuronate transport in via proton symport estriol-16-glucuronide, periplasmatic | 16-Glucuronide-estriol [periplasm] + H+ [periplasm] => 16-Glucuronide-estriol [cytosol] + H+ [cytosol] | several | - | - | -
ESTRIOLtepp: beta-glucuronidase reaction product export estriol, periplasmatic | Estriol c [cytosol] => Estriol c [periplasm] | several | - | - | -
ESTRIOLtex: estriol diffusion extracellular to periplasm | Estriol c [extracellular space] <=> Estriol c [periplasm] | several | - | - | -
ESTRONEGLCtex: estrone 3-glucosiduronic acid diffusion extracellular to periplasm | estrone 3-glucosiduronic acid [extracellular space] <=> estrone 3-glucosiduronic acid [periplasm] | several | - | - | -
ESTRONEGLCt2pp: Glucuronate transport in via proton symport Estrone-3-glucuronide, periplasmatic | estrone 3-glucosiduronic acid [periplasm] + H+ [periplasm] => estrone 3-glucosiduronic acid [cytosol] + H+ [cytosol] | several | - | - | -
ESTRONEtex: estrone diffusion extracellular to periplasm | Estrone cytosol [extracellular space] <=> Estrone cytosol [periplasm] | several | - | - | -
ESTRONEtpp: beta-glucuronidase reaction product export estrone, periplasmatic | Estrone cytosol [cytosol] => Estrone cytosol [periplasm] | several | - | - | -
ETHAtex: etha[c] diffusion extracellular to periplasm | Ethanolamine [extracellular space] <=> Ethanolamine [periplasm] | several | - | - | -
ETHAt2pp: Ethanolamine transport in via proton symport, periplasmatic | Ethanolamine [periplasm] + H+ [periplasm] => Ethanolamine [cytosol] + H+ [cytosol] | several | - | - | -
ETHSO3tex: ethanesulfonate diffusion extracellular to periplasm | ethanesulfonate [extracellular space] <=> ethanesulfonate [periplasm] | several | - | - | -
ETHSO3abcpp: ethanesulfonate transport via ABC system, periplasmatic | ATP [cytosol] + ethanesulfonate [periplasm] + H2O [cytosol] => ADP [cytosol] + ethanesulfonate [cytosol] + H+ [cytosol] + phosphate [cytosol] | several | - | - | -
ETOHtex: ethanol diffusion extracellular to periplasm | Ethanol [extracellular space] <=> Ethanol [periplasm] | several | - | - | -
ETOHt2rpp: ethanol reversible transport via proton symport, periplasmatic | Ethanol [periplasm] + H+ [periplasm] <=> Ethanol [cytosol] + H+ [cytosol] | several | - | - | -
EZTMB_GLCtex: Ezetimibe Glucuronide diffusion extracellular to periplasm | Ezetimibe Glucuronide [extracellular space] <=> Ezetimibe Glucuronide [periplasm] | several | - | - | -
EZTMB_GLCt2pp: Glucuronate transport in via proton symport Ezetimibe Glucuronide, periplasmatic | Ezetimibe Glucuronide [periplasm] + H+ [periplasm] => Ezetimibe Glucuronide [cytosol] + H+ [cytosol] | several | - | - | -
EZTMBtepp: beta-glucuronidase reaction product export Ezetimibe, periplasmatic | Ezetimibe [cytosol] => Ezetimibe [periplasm] | several | - | - | -
EZTMBtex: Ezetimibe diffusion extracellular to periplasm | Ezetimibe [extracellular space] <=> Ezetimibe [periplasm] | several | - | - | -
FALDtex: formaldehyde diffusion extracellular to periplasm | formaldehyde [extracellular space] <=> formaldehyde [periplasm] | several | - | - | -
r1421pp: Free Diffusion, periplasmatic | formaldehyde [periplasm] <=> formaldehyde [cytosol] | several | - | - | -
FCSNtex: 5-Fluorocytosine diffusion extracellular to periplasm | 5-Fluorocytosine [extracellular space] <=> 5-Fluorocytosine [periplasm] | several | - | - | -
FCSNtpp: 5-fluorocytosine transport via Faciliated Diffusion, periplasmatic | 5-Fluorocytosine [periplasm] <=> 5-Fluorocytosine [cytosol] | several | - | - | -
FE2tex: Fe2+ diffusion extracellular to periplasm | Fe2+ [extracellular space] <=> Fe2+ [periplasm] | several | - | - | -
FE2abcpp: iron (II) transport via ABC system, periplasmatic | ATP [cytosol] + Fe2+ [periplasm] + H2O [cytosol] => ADP [cytosol] + Fe2+ [cytosol] + H+ [cytosol] + phosphate [cytosol] | several | - | - | -
FE3tex: Fe3+ diffusion extracellular to periplasm | Fe3+ [extracellular space] <=> Fe3+ [periplasm] | several | - | - | -
FE3abcpp: iron (III) transport via ABC system, periplasmatic | ATP [cytosol] + Fe3+ [periplasm] + H2O [cytosol] => ADP [cytosol] + Fe3+ [cytosol] + H+ [cytosol] + phosphate [cytosol] | several | 3.6.3.30 | - | -
FE3t4pp: iron III transport, periplasmatic | Fe3+ [periplasm] => Fe3+ [cytosol] | several | - | - | -
FECRMtex: Ferrichrome diffusion extracellular to periplasm | Ferrichrome [extracellular space] <=> Ferrichrome [periplasm] | several | - | - | -
FECRMabcpp: Ferrichrome transport via ABC module, periplasmatic | ATP [cytosol] + Ferrichrome [periplasm] + H2O [cytosol] => ADP [cytosol] + Ferrichrome [cytosol] + H+ [cytosol] + phosphate [cytosol] | several | 3.6.3.34 | - | -
FOLtepp: Folate secretion, periplasmatic | Folate [cytosol] => Folate [periplasm] | several | - | - | -
FOLtex: Folate diffusion extracellular to periplasm | Folate [extracellular space] <=> Folate [periplasm] | several | - | - | -
FORtex: Formate diffusion extracellular to periplasm | Formate [extracellular space] <=> Formate [periplasm] | several | - | - | -
FORt2rpp: formate transport in via proton symport, periplasmatic | Formate [periplasm] + H+ [periplasm] <=> Formate [cytosol] + H+ [cytosol] | several | - | - | -
FRUURtex: D-Fructuronate diffusion extracellular to periplasm | D-Fructuronate [extracellular space] <=> D-Fructuronate [periplasm] | several | - | - | -
FRUURt2rpp: D-fructuronate transport via proton symport, reversible, periplasmatic | D-Fructuronate [periplasm] + H+ [periplasm] <=> D-Fructuronate [cytosol] + H+ [cytosol] | several | - | - | -
FRUtex: D-Fructose diffusion extracellular to periplasm | D-Fructose [extracellular space] <=> D-Fructose [periplasm] | several | - | - | -
FRUptspp: D-fructose transport via PEP:Pyr PTS, periplasmatic | D-Fructose [periplasm] + Phosphoenolpyruvate [cytosol] => D-Fructose 1-phosphate [cytosol] + Pyruvate [cytosol] | several | - | - | -
FUC1P_Ltex: L-Fucose 1-phosphate diffusion extracellular to periplasm | L-Fucose 1-phosphate [extracellular space] <=> L-Fucose 1-phosphate [periplasm] | several | - | - | -
F1PPtpp: Fucose 1-phosphate transport via phosphate antiport, periplasmatic | L-Fucose 1-phosphate [periplasm] + 2 phosphate [cytosol] <=> L-Fucose 1-phosphate [cytosol] + 2 phosphate [periplasm] | several | - | - | -
FUMtex: Fumarate diffusion extracellular to periplasm | Fumarate [extracellular space] <=> Fumarate [periplasm] | several | - | - | -
FUMt2_2pp: Fumarate transport via proton symport (2 H), periplasmatic | Fumarate [periplasm] + 2 H+ [periplasm] => Fumarate [cytosol] + 2 H+ [cytosol] | several | - | - | -
FUMtpp: Fumarate transport via diffusion, periplasmatic | Fumarate [cytosol] <=> Fumarate [periplasm] | several | - | - | -
FUMt2pp: fumarate irreversible transport via symport, periplasmatic | Fumarate [periplasm] + H+ [periplasm] => Fumarate [cytosol] + H+ [cytosol] | several | - | - | -
FVSGLUCtex: fluvstatin-glucuronide diffusion extracellular to periplasm | fluvstatin-glucuronide [extracellular space] <=> fluvstatin-glucuronide [periplasm] | several | - | - | -
FVSGLUCt2pp: Glucuronate transport in via proton symport fluvstatin-glucuronide, periplasmatic | fluvstatin-glucuronide [periplasm] + H+ [periplasm] => fluvstatin-glucuronide [cytosol] + H+ [cytosol] | several | - | - | -
FVSTETGLUtex: des-isopropyl-dihydro-fluvastatin-tetranor-glucuronide diffusion extracellular to periplasm | des-isopropyl-dihydro-fluvastatin-tetranor-glucuronide [extracellular space] <=> des-isopropyl-dihydro-fluvastatin-tetranor-glucuronide [periplasm] | several | - | - | -
FVSTETGLUt2pp: Glucuronate transport in via proton symport des-isopropyl-dihydro-fluvastatin-tetranor-glucuronide, periplasmatic | des-isopropyl-dihydro-fluvastatin-tetranor-glucuronide [periplasm] + H+ [periplasm] => des-isopropyl-dihydro-fluvastatin-tetranor-glucuronide [cytosol] + H+ [cytosol] | several | - | - | -
FVSTETtepp: beta-glucuronidase reaction product export des-isopropyl-dihydro-fluvastatin-tetranor, periplasmatic | des-isopropyl-dihydro-fluvastatin-tetranor [cytosol] => des-isopropyl-dihydro-fluvastatin-tetranor [periplasm] | several | - | - | -
FVSTETtex: des-isopropyl-dihydro-fluvastatin-tetranor diffusion extracellular to periplasm | des-isopropyl-dihydro-fluvastatin-tetranor [extracellular space] <=> des-isopropyl-dihydro-fluvastatin-tetranor [periplasm] | several | - | - | -
FVStepp: beta-glucuronidase reaction product export fluvastatin, periplasmatic | fluvastatin [cytosol] => fluvastatin [periplasm] | several | - | - | -
FVStex: fluvastatin diffusion extracellular to periplasm | fluvastatin [extracellular space] <=> fluvastatin [periplasm] | several | - | - | -
G6Ptex: D-Glucose 6-phosphate diffusion extracellular to periplasm | D-Glucose 6-phosphate [extracellular space] <=> D-Glucose 6-phosphate [periplasm] | several | - | - | -
G6Pt6_2pp: Glucose-6-phosphate transport via phosphate antiport, periplasmatic | D-Glucose 6-phosphate [periplasm] + 2 phosphate [cytosol] => D-Glucose 6-phosphate [cytosol] + 2 phosphate [periplasm] | several | - | - | -
GALCTN_Dtex: D-Galactonate diffusion extracellular to periplasm | D-Galactonate [extracellular space] <=> D-Galactonate [periplasm] | several | - | - | -
GALCTNt2rpp: D-galactonate transport via proton symport, reversible, periplasmatic | D-Galactonate [periplasm] + H+ [periplasm] <=> D-Galactonate [cytosol] + H+ [cytosol] | several | - | - | -
GALCT_Dtex: D-Galactarate diffusion extracellular to periplasm | D-Galactarate [extracellular space] <=> D-Galactarate [periplasm] | several | - | - | -
GALACtpp: galactarate transport in via proton symport, periplasmatic | D-Galactarate [periplasm] + H+ [periplasm] <=> D-Galactarate [cytosol] + H+ [cytosol] | several | - | - | -
GALTtex: galactitol diffusion extracellular to periplasm | galactitol [extracellular space] <=> galactitol [periplasm] | several | - | - | -
GALTptspp: Galactitol transport via PEP:Pyr PTS, periplasmatic | galactitol [periplasm] + Phosphoenolpyruvate [cytosol] => Galactitol 1-phosphate [cytosol] + Pyruvate [cytosol] | several | - | - | -
GALURt2rpp: galacturonate transport in via proton symport, periplasmatic | D-Galacturonate [cytosol] + H+ [cytosol] <=> D-Galacturonate [periplasm] + H+ [periplasm] | several | - | - | -
GALURtex: D-Galacturonate diffusion extracellular to periplasm | D-Galacturonate [extracellular space] <=> D-Galacturonate [periplasm] | several | - | - | -
GALtex: D-Galactose diffusion extracellular to periplasm | D-Galactose [extracellular space] <=> D-Galactose [periplasm] | several | - | - | -
GALabcpp: D-galactose transport via ABC system, periplasmatic | ATP [cytosol] + D-Galactose [periplasm] + H2O [cytosol] => ADP [cytosol] + D-Galactose [cytosol] + H+ [cytosol] + phosphate [cytosol] | several | 3.6.3.17 | - | -
GALt1rpp: Galactose Transport (Uniport), periplasmatic | D-Galactose [periplasm] <=> D-Galactose [cytosol] | several | - | - | -
GALt2_2ipp: D-Galactose Transport via Proton Symport, periplasmatic | D-Galactose [periplasm] + 2 H+ [periplasm] => D-Galactose [cytosol] + 2 H+ [cytosol] | several | - | - | -
GAMtex: D-Glucosamine diffusion extracellular to periplasm | D-Glucosamine [extracellular space] <=> D-Glucosamine [periplasm] | several | - | - | -
GAMptspp: D-glucosamine transport via PEP:Pyr PTS, periplasmatic | D-Glucosamine [periplasm] + Phosphoenolpyruvate [cytosol] => D-Glucosamine 6-phosphate [cytosol] + Pyruvate [cytosol] | several | - | - | -
GBBTNtpp: gamma-butyrobetaine transport, periplasmatic | gamma-butyrobetaine [cytosol] => gamma-butyrobetaine [periplasm] | several | - | - | -
GCHOLAtex: Glycocholate diffusion extracellular to periplasm | glycocholate [extracellular space] <=> glycocholate [periplasm] | several | - | - | -
GLC3MEACPtex: glucuronide-conjugate of 3-methoxy-acetaminophen diffusion extracellular to periplasm | glucuronide-conjugate of 3-methoxy-acetaminophen [extracellular space] <=> glucuronide-conjugate of 3-methoxy-acetaminophen [periplasm] | several | - | - | -
GLC3MEACPt2pp: Glucuronate transport in via proton symport glucuronide-conjugate of 3-methoxy-acetaminophen, periplasmatic | glucuronide-conjugate of 3-methoxy-acetaminophen [periplasm] + H+ [periplasm] => glucuronide-conjugate of 3-methoxy-acetaminophen [cytosol] + H+ [cytosol] | several | - | - | -
GLCNtex: D-gluconate diffusion extracellular to periplasm | D-gluconate [extracellular space] <=> D-gluconate [periplasm] | several | - | - | -
GLCNt2rpp: D-gluconate transport via proton symport, reversible, periplasmatic | D-gluconate [periplasm] + H+ [periplasm] <=> D-gluconate [cytosol] + H+ [cytosol] | several | - | - | -
GLCRtex: D-glucarate(2-) diffusion extracellular to periplasm | D-glucarate(2-) [extracellular space] <=> D-glucarate(2-) [periplasm] | several | - | - | -
GLCRt2pp: glucarate transport in via proton symport, periplasmatic | D-glucarate(2-) [periplasm] + H+ [periplasm] <=> D-glucarate(2-) [cytosol] + H+ [cytosol] | several | - | - | -
GLCURtex: D-glucuronate diffusion extracellular to periplasm | D-glucuronate [extracellular space] <=> D-glucuronate [periplasm] | several | - | - | -
GLCURt2rpp: glucuronate transport in via proton symport, periplasmatic | D-glucuronate [periplasm] + H+ [periplasm] <=> D-glucuronate [cytosol] + H+ [cytosol] | several | - | - | -
GLC_Dtex: D-glucose diffusion extracellular to periplasm | D-glucose [extracellular space] <=> D-glucose [periplasm] | several | - | - | -
GLCabcpp: D-glucose transport via ABC system, periplasmatic | ATP [cytosol] + D-glucose [periplasm] + H2O [cytosol] => ADP [cytosol] + D-glucose [cytosol] + H+ [cytosol] + phosphate [cytosol] | several | 3.6.3.17 | - | -
GLCptspp: D-glucose transport via PEP:Pyr PTS, periplasmatic | D-glucose [periplasm] + Phosphoenolpyruvate [cytosol] => D-Glucose 6-phosphate [cytosol] + Pyruvate [cytosol] | several | - | - | -
GLN_Ltex: L-glutamine diffusion extracellular to periplasm | L-glutamine [extracellular space] <=> L-glutamine [periplasm] | several | - | - | -
GLNabcpp: L-glutamine transport via ABC system, periplasmatic | ATP [cytosol] + L-glutamine [periplasm] + H2O [cytosol] => ADP [cytosol] + L-glutamine [cytosol] + H+ [cytosol] + phosphate [cytosol] | several | 3.6.3.21 | - | -
GLNt2rpp: L-glutamine reversible transport via proton symport, periplasmatic | L-glutamine [periplasm] + H+ [periplasm] <=> L-glutamine [cytosol] + H+ [cytosol] | several | - | - | -
GLTMN_GLCtex: Galantamine Glucuronide diffusion extracellular to periplasm | Galantamine Glucuronide [extracellular space] <=> Galantamine Glucuronide [periplasm] | several | - | - | -
GLTMN_GLCt2pp: Glucuronate transport in via proton symport Galantamine Glucuronide, periplasmatic | Galantamine Glucuronide [periplasm] + H+ [periplasm] => Galantamine Glucuronide [cytosol] + H+ [cytosol] | several | - | - | -
GLTMNtepp: beta-glucuronidase reaction product export Galantamine, periplasmatic | Galantamine [cytosol] => Galantamine [periplasm] | several | - | - | -
GLTMNtex: Galantamine diffusion extracellular to periplasm | Galantamine [extracellular space] <=> Galantamine [periplasm] | several | - | - | -
GLU_Ltex: L-glutamate diffusion extracellular to periplasm | L-glutamate [extracellular space] <=> L-glutamate [periplasm] | several | - | - | -
GLUabcpp: L-glutamate transport via ABC system, periplasmatic | ATP [cytosol] + L-glutamate [periplasm] + H2O [cytosol] => ADP [cytosol] + L-glutamate [cytosol] + H+ [cytosol] + phosphate [cytosol] | several | 3.6.3.21 | - | -